One subsystem of E. coli iJR904 (bioasp/meneco-pp), a genome-scale metabolic model of an organism or community that the file does not name: 34 reactions.
The model file names no subsystems; reactions are grouped by the subsystem or pathway that their identifiers have in BiGG, VMH, KEGG or MetaCyc, so a group may be only a fragment of its pathway.

- ADP C10H12N5O10P2 [cytosol] + Phosphate [cytosol] + 4 H+ [periplasm] ⇌ ATP C10H12N5O13P3 [cytosol] + 3 H+ [cytosol] + H2O [cytosol]. ATP synthase (four protons for one ATP) (periplasm) (EC 3.6.3.14), no gene assigned.
- ATP C10H12N5O13P3 + CoA + L-Carnitine → ADP C10H12N5O10P2 + L-Carnitinyl-CoA + Phosphate in the cytosol. Carnitine-CoA Ligase, no gene assigned.
- L-Carnitinyl-CoA ⇌ D-carnitinyl-CoA in the cytosol. Carnitine-CoA racemase (EC 5.1.1), no gene assigned.
- L-Carnitine + Crotonobetainyl-CoA ⇌ Crotonobetaine + L-Carnitinyl-CoA in the cytosol. Crotonobetainyl-CoA: carnitine CoA transferase (EC 2.8.3.21), no gene assigned.
- L-Carnitinyl-CoA ⇌ H2O + Crotonobetainyl-CoA in the cytosol. Carnityl-CoA dehydratse (EC 4.2.1.149), no gene assigned.
- 2 H+ [cytosol] + 0.5 O2 [cytosol] + Ubiquinol-8 [cytosol] → H2O [cytosol] + 2 H+ [periplasm] + Ubiquinone-8 [cytosol]. Cytochrome oxidase bd (ubiquinol-8: 2 protons) (periplasm), no gene assigned.
- 2 H+ [cytosol] + Ubiquinone-8 [cytosol] + Formate [periplasm] → CO2 [periplasm] + H+ [periplasm] + Ubiquinol-8 [cytosol]. Formate dehydrogenase (quinone-8) (periplasm), no gene assigned.
- Glycerol 3-phosphate + Ubiquinone-8 → Dihydroxyacetone phosphate + Ubiquinol-8 in the cytosol. Glycerol-3-phosphate dehydrogenase (ubiquinone-8), no gene assigned.
- Ubiquinone-8 [cytosol] + glc-D [periplasm] + H2O [periplasm] → D-Gluconate [periplasm] + H+ [periplasm] + Ubiquinol-8 [cytosol]. Glucose dehydrogenase (ubiquinone-8 as acceptor) (periplasm), no gene assigned.
- H+ + NADH + Ubiquinone-8 → NAD+ + Ubiquinol-8 in the cytosol. NADH dehydrogenase (ubiquinone-8 ), no gene assigned.
- H+ + NADPH + Ubiquinone-8 → NADP+ + Ubiquinol-8 in the cytosol. NADPH Quinone Reductase (Ubiquinone-8), no gene assigned.
- NAD+ + NADPH → NADP+ + NADH in the cytosol. NAD transhydrogenase (EC 1.6.1.1, 1.6.1.2, 1.6.1.3), no gene assigned.
- 2 H+ [cytosol] + Nitrate [cytosol] + Ubiquinol-8 [cytosol] → Nitrite [cytosol] + H2O [cytosol] + 2 H+ [periplasm] + Ubiquinone-8 [cytosol]. Nitrate reductase (Ubiquinol-8) (periplasm), no gene assigned.
- Ubiquinone-8 + Succinate → Fumarate + Ubiquinol-8 in the cytosol. Succinate dehydrogenase (irreversible), no gene assigned.
- NADH [cytosol] + NADP+ [cytosol] + 2 H+ [periplasm] → 2 H+ [cytosol] + NADPH [cytosol] + NAD+ [cytosol]. NAD(P) transhydrogenase (periplasm) (EC 1.6.1.1), no gene assigned.
- H+ + NADPH + Oxidized thioredoxin → NADP+ + Reduced thioredoxin in the cytosol. Thioredoxin reductase (NADPH) (EC 1.6.4.5, 1.8.1.9), no gene assigned.
- Dimethyl sulfoxide + Menaquinol 8 → Dimethyl sulfide + Menaquinone 8 + H2O in the cytosol. Dimethyl sulfoxide reductase (Menaquinol 8), no gene assigned.
- 2 H+ [cytosol] + Menaquinone 8 [cytosol] + Formate [periplasm] → Menaquinol 8 [cytosol] + CO2 [periplasm] + H+ [periplasm]. Formate Dehydrogenase (menaquinone-8) (periplasm), no gene assigned.
- 2 H+ [cytosol] + Menaquinol 8 [cytosol] + Nitrate [cytosol] → Nitrite [cytosol] + Menaquinone 8 [cytosol] + H2O [cytosol] + 2 H+ [periplasm]. Nitrate reductase (Menaquinol-8) (periplasm), no gene assigned.
- Glycerol 3-phosphate + Menaquinone 8 → Menaquinol 8 + Dihydroxyacetone phosphate in the cytosol. Glycerol-3-phosphate dehydrogenase (menaquinone-8), no gene assigned.
- Menaquinol 8 + 2 O2 → 2 H+ + Menaquinone 8 + 2 Superoxide anion in the cytosol. Quinol monooxygenase (menaquinol 8), no gene assigned.
- 2 H+ [cytosol] + Hydrogen [cytosol] + Menaquinone 8 [cytosol] → Menaquinol 8 [cytosol] + 2 H+ [periplasm]. Hydrogenase (menaquinone8: 2 protons) (periplasm), no gene assigned.
- H+ + Menaquinol 8 + Trimethylamine N-oxide → Menaquinone 8 + H2O + Trimethylamine in the cytosol. Trimethylamine N-oxide reductase (menaquinol 8), no gene assigned.
- H+ + Menaquinone 8 + NADH → Menaquinol 8 + NAD+ in the cytosol. NADH dehydrogenase (menaquinone-8 & 0 protons), no gene assigned.
- Menaquinol 8 [cytosol] + H+ [periplasm] + Trimethylamine N-oxide [periplasm] → Menaquinone 8 [cytosol] + Trimethylamine [periplasm] + H2O [periplasm]. Trimethylamine N-oxide reductase (menaquinol 8) (periplasm), no gene assigned.
- 4 H+ [cytosol] + Menaquinone 8 [cytosol] + NADH [cytosol] → Menaquinol 8 [cytosol] + NAD+ [cytosol] + 3 H+ [periplasm]. NADH dehydrogenase (menaquinone-8 & 3 protons) (periplasm) (EC 1.6.5.3), no gene assigned.
- H+ + Menaquinone 8 + NADPH → NADP+ + Menaquinol 8 in the cytosol. NADPH Quinone Reductase (Menaquinone-8), no gene assigned.
- 2-Demethylmenaquinol 8 + Dimethyl sulfoxide → Dimethyl sulfide + H2O + 2-Demethylmenaquinone 8 in the cytosol. Dimethyl sulfoxide reductase (Demethylmenaquinol 8), no gene assigned.
- 2-Demethylmenaquinone 8 + Glycerol 3-phosphate → 2-Demethylmenaquinol 8 + Dihydroxyacetone phosphate in the cytosol. Glycerol-3-phosphate dehydrogenase (demethylmenaquinone-8) (EC 1.1.99.5), no gene assigned.
- 2-Demethylmenaquinol 8 + H+ + Trimethylamine N-oxide → H2O + Trimethylamine + 2-Demethylmenaquinone 8 in the cytosol. Trimethylamine N-oxide reductase (demethylmenaquinol 8), no gene assigned.
- 2-Demethylmenaquinone 8 [cytosol] + 2 H+ [cytosol] + Hydrogen [cytosol] → 2-Demethylmenaquinol 8 [cytosol] + 2 H+ [periplasm]. Hydrogenase (Demethylmenaquinone-8: 2 protons) (periplasm) (EC 1.18.99.1), no gene assigned.
- 2-Demethylmenaquinol 8 [cytosol] + H+ [periplasm] + Trimethylamine N-oxide [periplasm] → Trimethylamine [periplasm] + 2-Demethylmenaquinone 8 [cytosol] + H2O [periplasm]. Trimethylamine N-oxide reductase (demethylmenaquinol 8) (periplasm), no gene assigned.
- 2-Demethylmenaquinone 8 [cytosol] + 4 H+ [cytosol] + NADH [cytosol] → 2-Demethylmenaquinol 8 [cytosol] + NAD+ [cytosol] + 3 H+ [periplasm]. NADH dehydrogenase (demethylmenaquinone-8 & 3 protons) (periplasm) (EC 1.6.5.3), no gene assigned.
- 2-Demethylmenaquinone 8 + H+ + NADH → 2-Demethylmenaquinol 8 + NAD+ in the cytosol. NADH dehydrogenase (demethylmenaquinone-8 & 0 protons), no gene assigned.

Subsystem: Oxidative Phosphorylation